Polaromonas_sp._JS666_SEED_model (yw595/SEED): Arginine and Ornithine Degradation
Organism: Polaromonas sp. JS666
4 reactions and 9 genes.

1. L-1-Pyrroline-5-carboxylate:NAD+ oxidoreductase (rxn00503), EC 1.5.1.12
   2 H2O + NAD + 1-Pyrroline-5-carboxylate ⇌ NADH + L-Glutamate + H+  (cytosol)
   Genes: peg.4409

2. N-succinyl-L-glutamate amidohydrolase (rxn00291), EC 3.5.1.96
   H2O + N-Succinyl-L-glutamate ⇌ L-Glutamate + Succinate  (cytosol)
   Genes: peg.2406

3. L-Arginine amidinohydrolase (rxn00394), EC 3.5.3.1
   H2O + L-Arginine ⇌ Ornithine + Urea  (cytosol)
   Genes: peg.5295

4. L-Ornithine ammonia-lyase(cyclizing) (rxn00471), EC 4.3.1.12
   Ornithine → NH3 + H+ + L-Proline  (cytosol)
   Genes: (peg.14) or (peg.1869) or (peg.2582) or (peg.3240) or (peg.5296) or (peg.942)